AGORA 1.03 Bacteroides timonensis AP1: Pyrimidine catabolism
Organism: Bacteroides timonensis AP1
12 reactions and 10 genes.

- dCMP + H2O + H+ <=> dUMP + Ammonium in the cytosol. DCMP Deaminase (EC 3.5.4.12), encoded by g.207957.CDS.96.
- dUMP + H2O => Deoxyuridine + phosphate in the cytosol. 5-Nucleotidase (dUMP) (EC 3.1.3.5, 3.1.3.89), encoded by (g.207957.CDS.3807 or g.207957.CDS.2999 or g.207957.CDS.4286) or g.207957.CDS.300.
- dCTP + 2 H2O => dUMP + Ammonium + Diphosphate in the cytosol. dCTP aminohydrolase (dUMP-forming), encoded by g.207957.CDS.3991.
- 5,6-dihydrouracil + H2O => N-carbamoyl-beta-alaninate + H+ in the cytosol. Dihydropyrimidinase (5, 6-Dihydrouracil) (EC 3.5.2.2), encoded by g.207957.CDS.5355.
- 5,6-dihydrothymine + H2O => 3-Ureidoisobutyrate + H+ in the cytosol. Dihydropyrimidinase (Dihydrothymine) (EC 3.5.2.2), encoded by g.207957.CDS.5355.
- dUTP + H2O => dUMP + H+ + Diphosphate in the cytosol. DUTP Diphosphatase (EC 3.6.1.-, 3.6.1.23, 3.6.1.9), encoded by g.207957.CDS.1339 or g.207957.CDS.39.
- H2O + UMP => phosphate + Uridine in the cytosol. 5-Nucleotidase (UMP) (EC 3.1.3.5), encoded by g.207957.CDS.2999 or g.207957.CDS.3807 or g.207957.CDS.4286.
- dCMP + H2O => Deoxycytidine + phosphate in the cytosol. 5-Nucleotidase (dCMP) (EC 3.1.3.5, 3.1.3.89), encoded by g.207957.CDS.4286 or g.207957.CDS.2999 or g.207957.CDS.3807.
- Deoxycytidine + H2O + H+ => Deoxyuridine + Ammonium in the cytosol. Deoxycytidine Deaminase (EC 3.5.4.5), encoded by g.207957.CDS.3991 or g.207957.CDS.5023.
- CMP + H2O => Cytidine + phosphate in the cytosol. 5-Nucleotidase (CMP) (EC 3.1.3.5, 3.1.3.91), encoded by g.207957.CDS.2999 or g.207957.CDS.3807 or g.207957.CDS.4286.
- Cytidine + H2O + H+ => Ammonium + Uridine in the cytosol. Cytidine Deaminase (EC 3.5.4.5), encoded by g.207957.CDS.3991 or g.207957.CDS.5023.
- dTMP + H2O => phosphate + Thymidine in the cytosol. 5-Nucleotidase (dTMP) (EC 3.1.3.35, 3.1.3.5, 3.1.3.89), encoded by g.207957.CDS.2999 or g.207957.CDS.3807 or g.207957.CDS.4286.